Cyanoamino acid metabolism in Staphylococcus lugdunensis
Subsystem of 28035.8 (emmamglass/ProbioticsAndWomensHealth), a genome-scale metabolic model of Staphylococcus lugdunensis. It holds 3 reactions and 3 genes.
The model file names no subsystems; reactions are grouped by the subsystem or pathway that their identifiers have in BiGG, VMH, KEGG or MetaCyc, so a group may be only a fragment of its pathway.
Identifiers like now:GBF35_11770 are KEGG genes, often of other species, which seem to stand in for this genome's matching genes.

- H2O + (R)-Prunasin ⇌ Mandelonitrile + ALPHA-D-GLUCOSE in the cytosol. (R)-Prunasin beta-D-glucohydrolase (EC 3.2.1.118), encoded by now:GBF35_11770 or mfol:DXT68_14260.
- (R)-Prunasin + ALPHA-D-GLUCOSE ⇌ (R)-Amygdalin + H2O in the cytosol. amygdalin beta-glucosidase (EC 3.2.1.117), encoded by now:GBF35_11770 or mfol:DXT68_14260.
- L-3-Cyanoalanine + L-Glutamate ⇌ gamma-Glutamyl-beta-cyanoalanine + H2O in the cytosol. (5-Glutamyl)-peptide:amino-acid 5-glutamyltransferase (EC 2.3.2.2), encoded by slg:SLGD_00466.

Genes: now:GBF35_11770, mfol:DXT68_14260, slg:SLGD_00466